Alanine and aspartate metabolism in Staphylococcus aureus subsp aureus CIG1057
Subsystem of AGORA2 Staphylococcus aureus subsp aureus CIG1057, a genome-scale metabolic model of Staphylococcus aureus subsp aureus CIG1057, version 2.01. It holds 8 reactions and 9 genes.

1. L-alanine dehydrogenase (ALAD_L), EC 1.4.1.1
   L-alanine + H2O + NAD+ => H+ + NADH + Ammonium + Pyruvate  (cytosol)
   Genes: 931432.3.2176.peg or 931432.3.2512.peg

2. Alanine Racemase (ALAR), EC 5.1.1.1
   L-alanine <=> D-alanine  (cytosol)
   Genes: 931432.3.2695.peg
   Rhea 20252; KEGG R00401; MetaNetX MNXR95693

3. D-alanine--D-alanine ligase (EC 6.3.2.4) (ALAALA)
   2 D-alanine + ATP => ADP + D-Alanyl-D-alanine + H+ + phosphate  (cytosol)
   MetaNetX MNXR614

4. Argininosuccinate Lyase (ARGSL), EC 4.3.2.1
   N(omega)-(L-Arginino)succinate <=> L-arginine + Fumarate  (cytosol)
   Genes: 931432.3.1451_26.peg or 931432.3.1708_25.peg
   Rhea 24023; KEGG R01086; MetaNetX MNXR95948

5. Argininosuccinate Synthase (ARGSS), EC 6.3.4.5
   L-aspartate + ATP + L-citrulline => AMP + N(omega)-(L-Arginino)succinate + H+ + Diphosphate  (cytosol)
   Genes: 931432.3.1452_23.peg
   Rhea 10935; KEGG R01954; MetaNetX MNXR95949

6. Asparagine Synthase (Glutamine-Hydrolysing) (ASNS1), EC 6.3.5.4
   L-aspartate + ATP + L-glutamine + H2O => AMP + L-asparagine + L-glutamate + H+ + Diphosphate  (cytosol)
   Rhea 12231; KEGG R00578; MetaNetX MNXR96059

7. L-Asparagine Amidohydrolase / Cyanoamino Acid Metabolism / Nitrogen Metabolism Ec:3.5.1.1 Ec:3.5.1.38 (r0127)
   L-asparagine + H2O => L-aspartate + Ammonium  (cytosol)
   Genes: 931432.3.2214_15.peg
   MetaNetX MNXR81754

8. Aspartate Transaminase (ASPTA), EC 2.6.1.1
   2-Oxoglutarate + L-aspartate <=> L-glutamate + Oxaloacetate  (cytosol)
   Genes: 931432.3.1679.peg or 931432.3.641.peg
   Rhea 21827; KEGG R00355; MetaNetX MNXR96079